results_no_weight_file (opencobra/cobratoolbox): Benzoate degradation
Organism: Escherichia coli str. K-12 substr. MG1655
219 reactions.
The model file names no subsystems; reactions are grouped by the subsystem or pathway that their identifiers have in BiGG, VMH, KEGG or MetaCyc, so a group may be only a fragment of its pathway.

reaction | equation | compartment | EC | gene rule | PMID
R00008: 4-Hydroxy-4-methyl-2-oxoglutarate pyruvate-lyase | Parapyruvate ⇌ 2 pyr | cytosol | - | - | -
R00350: 4-Hydroxy-4-carboxymethyl-2-oxoglutarate pyruvate-lyase | 4-Carboxy-4-hydroxy-2-oxoadipate ⇌ oaa + pyr | cytosol | - | - | -
R01295: benzoate,NADPH:oxygen oxidoreductase(4-hydroxylating) | H+ + Nicotinamide adenine dinucleotide phosphate - reduced + O2 + Benzoate ⇌ 4hbz + H2O + Nicotinamide adenine dinucleotide phosphate | cytosol | - | - | -
R01296: 4-hydroxybenzoate,NAD(P)H:oxygen oxidoreductase (3-hydroxylating) | 4hbz + H+ + Nicotinamide adenine dinucleotide - reduced + O2 ⇌ H2O + Nicotinamide adenine dinucleotide + Protocatechuate | cytosol | - | - | -
R00822: Protocatechuate carboxy-lyase | Protocatechuate ⇌ CO2 + Catechol | cytosol | - | - | -
R00813: cis-1,2-dihydroxycyclohexa-3,5-diene-1-carboxylate:NAD+ | Nicotinamide adenine dinucleotide + cis-1,2-dihydroxybenzoate ⇌ CO2 + H+ + Nicotinamide adenine dinucleotide - reduced + Catechol | cytosol | - | - | -
R00816: Catechol:oxygen 2,3-oxidoreductase(decyclizing) | O2 + Catechol ⇌ 2-Hydroxymuconic semialdehyde | cytosol | - | - | -
R02604: 2-hydroxymuconic semi-aldehyde | for + 2-Oxopent-4-enoate ⇌ H2O + 2-Hydroxymuconic semialdehyde | cytosol | - | - | -
R02762: 2-Hydroxymuconate semialdehyde:NAD+ 6-oxidoreductase | H2O + Nicotinamide adenine dinucleotide + 2-Hydroxymuconic semialdehyde ⇌ H+ + Nicotinamide adenine dinucleotide - reduced + 2-Hydroxymuconate | cytosol | - | - | -
R03966: 4-oxalocrotonate tautomerase | 2-Hydroxymuconate ⇌ 4-Oxalocrotonate | cytosol | - | - | -
R02602: 4-Oxalocrotonate carboxy-lyase | 4-Oxalocrotonate ⇌ CO2 + 2-Oxopent-4-enoate | cytosol | - | - | -
R04223: rxn02948 | H2O + 4-Oxalocrotonate ⇌ 4-Hydroxy-2-oxopentanoate + CO2 | cytosol | - | - | -
R07795: 2,3-dihydroxybenzenesulfonate 2,3-dioxygenase | H2O + O2 + 3-Sulfocatechol ⇌ so3 + 2-Hydroxymuconate | cytosol | - | - | -
R02763: rxn01994 | CO2 + 2-Hydroxymuconic semialdehyde ⇌ 3-Carboxy-2-hydroxymuconate semialdehyde | cytosol | - | - | -
R01507: 2,3-Dihydroxybenzoate:oxygen 3,4-oxidoreductase (decyclizing) | 2,3-Dihydroxybenzoate + O2 ⇌ 3-Carboxy-2-hydroxymuconate semialdehyde | cytosol | - | - | -
R00817: Catechol:oxygen 1,2-oxidoreductase(decyclizing) | O2 + Catechol ⇌ cis,cis-Muconate | cytosol | - | - | -
R06989: 2,5-Dihydro-5-oxofuran-2-acetate lyase (decyclizing) | cis,cis-Muconate ⇌ (+)-Muconolactone | cytosol | - | - | -
R06990: (S)-5-oxo-2,5-dihydrofuran-2-acetate delta3-delat2-isomerase | (+)-Muconolactone ⇌ 3-oxoadipate-enol-lactone | cytosol | - | - | -
R02991: 4-Carboxymethylbut-3-en-4-olide enol-lactonohydrolase | H2O + 3-oxoadipate-enol-lactone ⇌ 3-Oxoadipate | cytosol | - | - | -
R02988: 3-oxoadipate:NAD+ oxidoreductase | Nicotinamide adenine dinucleotide + 3-Oxoadipate ⇌ H+ + Nicotinamide adenine dinucleotide - reduced + Maleylacetate | cytosol | - | - | -
R02989: 3-oxoadipate:NADP+ oxidoreductase | Nicotinamide adenine dinucleotide phosphate + 3-Oxoadipate ⇌ H+ + Nicotinamide adenine dinucleotide phosphate - reduced + Maleylacetate | cytosol | - | - | -
R03892: rxn02746 | Maleylacetate ⇌ 3-Hydroxy-cis,cis-muconate | cytosol | - | - | -
R04061: Benzene-1,2,4-triol:oxygen 1,2-oxidoreductase (decyclizing) | O2 + Hydroxyquinol ⇌ 3-Hydroxy-cis,cis-muconate | cytosol | - | - | -
R02990: Succinyl-CoA:3-oxoadipate CoA-transferase | Succinyl-CoA + 3-Oxoadipate ⇌ succ + 3-Oxoadipyl-CoA | cytosol | - | - | -
R03470: 4-Carboxymuconolactone carboxy-lyase | 4-Carboxymuconolactone ⇌ CO2 + 3-oxoadipate-enol-lactone | cytosol | - | - | -
R00821: 2,3-Dihydroxybenzoate carboxy-lyase | 2,3-Dihydroxybenzoate ⇌ CO2 + Catechol | cytosol | - | - | -
R01298: 4-hydroxybenzoate,NADH:oxygen oxidoreductase (3-hydroxylating) | 4hbz + H+ + Nicotinamide adenine dinucleotide phosphate - reduced + O2 ⇌ H2O + Nicotinamide adenine dinucleotide phosphate + Protocatechuate | cytosol | - | - | -
R01628: 3-hydroxybenzoate,NADPH:oxygen oxidoreductase (4-hydroxylating) | H+ + Nicotinamide adenine dinucleotide phosphate - reduced + O2 + 3-Hydroxybenzoate ⇌ H2O + Nicotinamide adenine dinucleotide phosphate + Protocatechuate | cytosol | - | - | -
R01629: rxn01190 | H+ + Nicotinamide adenine dinucleotide - reduced + O2 + Protocatechuate ⇌ CO2 + H2O + Nicotinamide adenine dinucleotide + Hydroxyquinol | cytosol | - | - | -
R01630: rxn01191 | H+ + Nicotinamide adenine dinucleotide phosphate - reduced + O2 + Protocatechuate ⇌ CO2 + H2O + Nicotinamide adenine dinucleotide phosphate + Hydroxyquinol | cytosol | - | - | -
R01631: Protocatechuate:oxygen 3,4-oxidoreductase (decyclizing) | O2 + Protocatechuate ⇌ 3-Carboxy-cis,cis-muconate | cytosol | - | - | -
R03307: 2-Carboxy-2,5-dihydro-5-oxofuran-2-acetate lyase (decyclizing) | 4-Carboxymuconolactone ⇌ 3-Carboxy-cis,cis-muconate | cytosol | - | - | -
R03308: 3-Carboxy-2,5-dihydro-5-oxofuran-2-acetate lyase (decyclizing) | 4-Carboxy-2,5-dihydro-2-oxofuran-5-acetate ⇌ 3-Carboxy-cis,cis-muconate | cytosol | - | - | -
R01632: Protocatechuate:oxygen 4,5-oxidoreductase (decyclizing) | O2 + Protocatechuate ⇌ 4-Carboxy-2-hydroxymuconate semialdehyde | cytosol | - | - | -
R04488: rxn11610 | H2O + 4-Carboxy-2-hydroxymuconate semialdehyde ⇌ for + 4-Methylene-2-oxoglutarate | cytosol | - | - | -
R05078: rxn03442 | Parapyruvate ⇌ H2O + 4-Methylene-2-oxoglutarate | cytosol | - | - | -
R04489: 2-Hydroxy-2-hydropyrone-4,6-dicarboxylate lyase (decyclizing) | 2-Hydroxy-2-hydropyrone-4,6-dicarboxylate ⇌ 4-Carboxy-2-hydroxymuconate semialdehyde | cytosol | - | - | -
R01297: 4-hydroxybenzoate,NADH:oxygen oxidoreductase (1-hydroxylating, | 4hbz + H+ + Nicotinamide adenine dinucleotide - reduced + O2 ⇌ CO2 + H2O + Nicotinamide adenine dinucleotide + hqn | cytosol | - | - | -
R01299: 4-hydroxybenzoate,NADPH:oxygen oxidoreductase (1-hydroxylating, | 4hbz + H+ + Nicotinamide adenine dinucleotide phosphate - reduced + O2 ⇌ CO2 + H2O + Nicotinamide adenine dinucleotide phosphate + hqn | cytosol | - | - | -
R01300: 4-Hydroxybenzoate:CoA ligase (AMP-forming) | 4hbz + ATP C10H12N5O13P3 + Coenzyme A ⇌ AMP C10H12N5O7P + Diphosphate + 4-Hydroxybenzoyl-CoA | cytosol | - | - | -
R05316: 4-Hydroxybenzoyl-CoA:(acceptor) oxidoreductase | AH2 + 4-Hydroxybenzoyl-CoA ⇌ H2O + A + Benzoyl-CoA | cytosol | - | - | -
R01306: 4-Methoxybenzoate,hydrogen-donor:oxygen oxidoreductase | O2 + AH2 + 4-Anisic acid ⇌ 4hbz + fald + H2O + A | cytosol | - | - | -
R01508: 3-Hydroxybenzoate, hydrogen-donor:oxygen oxidoreduxtase | O2 + AH2 + 3-Hydroxybenzoate ⇌ 2,3-Dihydroxybenzoate + H2O + A | cytosol | - | - | -
R02451: Cyclohexa-1,5-diene-1-carbonyl-CoA:acceptor | 2 ATP C10H12N5O13P3 + 2 H2O + AH2 + Benzoyl-CoA ⇌ 2 ADP C10H12N5O10P2 + 2 Phosphate + A + Cyclohexa-1,5-dienecarbonyl-CoA | cytosol | - | - | -
R05579: Glutaryl-CoA:(acceptor) 2,3-oxidoreductase | A + Glutaryl-CoA ⇌ AH2 + Glutaconyl-1-CoA | cytosol | - | - | -
R05619: rxn06944 | A + Cyclohexane-1-carboxyl-CoA ⇌ AH2 + Cyclohex-1-ene-1-carboxyl-CoA | cytosol | - | - | -
R05600: rxn03879 | H2O + Cyclohex-1-ene-1-carboxyl-CoA ⇌ 2-Hydroxycyclohexane-1-carboxyl-CoA | cytosol | - | - | -
R05582: rxn03864 | Nicotinamide adenine dinucleotide + 2-Hydroxycyclohexane-1-carboxyl-CoA ⇌ H+ + Nicotinamide adenine dinucleotide - reduced + 2-Oxocyclohexane-1-carbonyl-CoA | cytosol | - | - | -
R05592: rxn03871 | H2O + 2-Oxocyclohexane-1-carbonyl-CoA ⇌ Pimeloyl-CoA | cytosol | - | - | -
R05311: pimeloyl-CoA:NAD+ oxidoreductase | Nicotinamide adenine dinucleotide + Pimeloyl-CoA ⇌ H+ + Nicotinamide adenine dinucleotide - reduced + 6-Carboxyhex-2-enoyl-CoA | cytosol | - | - | -
R05601: dicarboxylate enoyl-coa hydratase (c7:0) | H2O + 6-Carboxyhex-2-enoyl-CoA ⇌ 3-Hydroxypimelyl-CoA | cytosol | - | - | -
R05305: 3-hydroxypimeloyl-CoA:NAD+ oxidoreductase | Nicotinamide adenine dinucleotide + 3-Hydroxypimelyl-CoA ⇌ H+ + Nicotinamide adenine dinucleotide - reduced + 3-Ketopimelyl-CoA | cytosol | - | - | -
R05586: dicarboxylate 3oxoacyl-coa thiolase (c7:0) | Coenzyme A + 3-Ketopimelyl-CoA ⇌ Acetyl-CoA + Glutaryl-CoA | cytosol | - | - | -
R05594: rxn03873 | 2 H2O + 6-Ketoxycyclohex-1-ene-1-carboxyl-CoA ⇌ 3-Hydroxypimelyl-CoA | cytosol | - | - | -
R09252 | Cyclohexa-1,5-dienecarbonyl-CoA ⇌ Cyclohex-1-ene-1-carboxyl-CoA | cytosol | - | - | -
R03028: Glutaconyl-1-CoA carboxy-lyase | Glutaconyl-1-CoA ⇌ Crotonoyl-CoA + CO2 | cytosol | - | - | -
R05597: Cyclohexa-1,5-dienecarbonyl-CoA hydro-lyase | H2O + Cyclohexa-1,5-dienecarbonyl-CoA ⇌ 6-Hydroxycyclohex-1-enecarbonyl-CoA | cytosol | - | - | -
R05581: rxn03863 | Nicotinamide adenine dinucleotide + 6-Hydroxycyclohex-1-enecarbonyl-CoA ⇌ H+ + Nicotinamide adenine dinucleotide - reduced + 6-Ketoxycyclohex-1-ene-1-carboxyl-CoA | cytosol | - | - | -
R05609: rxn03888 | Cyclohexa-1,5-dienecarbonyl-CoA ⇌ Cyclohex-2,5-diene-1-carboxyl-CoA | cytosol | - | - | -
R05610: rxn03889 | Cyclohexa-1,5-dienecarbonyl-CoA ⇌ Cyclohex-1,4-diene-1-carboxyl-CoA | cytosol | - | - | -
R01422: Benzoate:CoA ligase (AMP-forming) | ATP C10H12N5O13P3 + Coenzyme A + Benzoate ⇌ AMP C10H12N5O7P + Diphosphate + Benzoyl-CoA | cytosol | - | - | -
R01427: rxn01040 | Benzoate ⇌ 3-Hydroxybenzoate | cytosol | - | - | -
R02589: 3-hydroxybenzoate,NADH:oxygen oxidoreductase (6-hydroxylating) | H+ + Nicotinamide adenine dinucleotide - reduced + O2 + 3-Hydroxybenzoate ⇌ H2O + Nicotinamide adenine dinucleotide + Gentisate | cytosol | - | - | -
R01976: (S)-3-Hydroxybutanoyl-CoA:NADP+ oxidoreductase | (S)-3-Hydroxybutanoyl-CoA + Nicotinamide adenine dinucleotide phosphate ⇌ Acetoacetyl-CoA + H+ + Nicotinamide adenine dinucleotide phosphate - reduced | cytosol | - | - | -
R04278: 2-Hydroxy-2-hydropyrone-4,6-dicarboxylate:NAD+ 6-oxidoreductase | Nicotinamide adenine dinucleotide + 2-Hydroxy-2-hydropyrone-4,6-dicarboxylate ⇌ H+ + Nicotinamide adenine dinucleotide - reduced + 2-Pyrone-4,6-dicarboxylate | cytosol | - | - | -
R04277: 2-Pyrone-4,6-dicarboxylate lactonohydrolase | H2O + 2-Pyrone-4,6-dicarboxylate ⇌ 4-Carboxy-2-hydroxyhexa-2,4-dienedioate | cytosol | - | - | -
R07839: rxn07630 | 4-Oxalomesaconate ⇌ 4-Carboxy-2-hydroxyhexa-2,4-dienedioate | cytosol | - | - | -
R04279: 2-Hydroxy-2-hydropyrone-4,6-dicarboxylate:NADP+ 6-oxidoreductase | Nicotinamide adenine dinucleotide phosphate + 2-Hydroxy-2-hydropyrone-4,6-dicarboxylate ⇌ H+ + Nicotinamide adenine dinucleotide phosphate - reduced + 2-Pyrone-4,6-dicarboxylate | cytosol | - | - | -
R04478: 2-Hydroxy-4-oxobutane-1,2,4-tricarboxylate 2,3-hydro-lyase | 4-Carboxy-4-hydroxy-2-oxoadipate ⇌ H2O + 4-Oxalomesaconate | cytosol | - | - | -
R05156: 2-aminobenzenesulfonate, NADH:oxygen oxidoreductase | H+ + Nicotinamide adenine dinucleotide - reduced + O2 + Orthanilic acid ⇌ Nicotinamide adenine dinucleotide + NH3 + 3-Sulfocatechol | cytosol | - | - | -
R05620: rxn03896 | ATP C10H12N5O13P3 + Coenzyme A + Hexahydrobenzoic acid ⇌ AMP C10H12N5O7P + Diphosphate + Cyclohexane-1-carboxyl-CoA | cytosol | - | - | -
R05621: benzoate 1,2-dioxygenase | H+ + Nicotinamide adenine dinucleotide - reduced + O2 + Benzoate ⇌ Nicotinamide adenine dinucleotide + cis-1,2-dihydroxybenzoate | cytosol | - | - | -
R05622: rxn03898 | H+ + Nicotinamide adenine dinucleotide phosphate - reduced + O2 + Benzoate ⇌ Nicotinamide adenine dinucleotide phosphate + cis-1,2-dihydroxybenzoate | cytosol | - | - | -
R00008_e: 4-Hydroxy-4-methyl-2-oxoglutarate pyruvate-lyase | Parapyruvate ⇌ 2 pyr | extracellular space | - | - | -
R00350_e: 4-Hydroxy-4-carboxymethyl-2-oxoglutarate pyruvate-lyase | 4-Carboxy-4-hydroxy-2-oxoadipate ⇌ pyr + oaa | extracellular space | - | - | -
R01295_e: benzoate,NADPH:oxygen oxidoreductase(4-hydroxylating) | H+ + O2 + Nicotinamide adenine dinucleotide phosphate - reduced + Benzoate ⇌ H2O + Nicotinamide adenine dinucleotide phosphate + 4hbz | extracellular space | - | - | -
R01296_e: 4-hydroxybenzoate,NAD(P)H:oxygen oxidoreductase (3-hydroxylating) | H+ + O2 + Nicotinamide adenine dinucleotide - reduced + 4hbz ⇌ H2O + Nicotinamide adenine dinucleotide + Protocatechuate | extracellular space | - | - | -
R00822_e: Protocatechuate carboxy-lyase | Protocatechuate ⇌ CO2 + Catechol | extracellular space | - | - | -
R00813_e: cis-1,2-dihydroxycyclohexa-3,5-diene-1-carboxylate:NAD+ | Nicotinamide adenine dinucleotide + cis-1,2-dihydroxybenzoate ⇌ CO2 + H+ + Nicotinamide adenine dinucleotide - reduced + Catechol | extracellular space | - | - | -
R00816_e: Catechol:oxygen 2,3-oxidoreductase(decyclizing) | O2 + Catechol ⇌ 2-Hydroxymuconic semialdehyde | extracellular space | - | - | -
R02604_e: 2-hydroxymuconic semi-aldehyde | for + 2-Oxopent-4-enoate ⇌ H2O + 2-Hydroxymuconic semialdehyde | extracellular space | - | - | -
R02762_e: 2-Hydroxymuconate semialdehyde:NAD+ 6-oxidoreductase | H2O + Nicotinamide adenine dinucleotide + 2-Hydroxymuconic semialdehyde ⇌ H+ + Nicotinamide adenine dinucleotide - reduced + 2-Hydroxymuconate | extracellular space | - | - | -
R03966_e: 4-oxalocrotonate tautomerase | 2-Hydroxymuconate ⇌ 4-Oxalocrotonate | extracellular space | - | - | -
R02602_e: 4-Oxalocrotonate carboxy-lyase | 4-Oxalocrotonate ⇌ CO2 + 2-Oxopent-4-enoate | extracellular space | - | - | -
R04223_e: rxn02948 | H2O + 4-Oxalocrotonate ⇌ CO2 + 4-Hydroxy-2-oxopentanoate | extracellular space | - | - | -
R07795_e: 2,3-dihydroxybenzenesulfonate 2,3-dioxygenase | H2O + O2 + 3-Sulfocatechol ⇌ so3 + 2-Hydroxymuconate | extracellular space | - | - | -
R02763_e: rxn01994 | CO2 + 2-Hydroxymuconic semialdehyde ⇌ 3-Carboxy-2-hydroxymuconate semialdehyde | extracellular space | - | - | -
R01507_e: 2,3-Dihydroxybenzoate:oxygen 3,4-oxidoreductase (decyclizing) | O2 + 2,3-Dihydroxybenzoate ⇌ 3-Carboxy-2-hydroxymuconate semialdehyde | extracellular space | - | - | -
R00817_e: Catechol:oxygen 1,2-oxidoreductase(decyclizing) | O2 + Catechol ⇌ cis,cis-Muconate | extracellular space | - | - | -
R06989_e: 2,5-Dihydro-5-oxofuran-2-acetate lyase (decyclizing) | cis,cis-Muconate ⇌ (+)-Muconolactone | extracellular space | - | - | -
R06990_e: (S)-5-oxo-2,5-dihydrofuran-2-acetate delta3-delat2-isomerase | (+)-Muconolactone ⇌ 3-oxoadipate-enol-lactone | extracellular space | - | - | -
R02991_e: 4-Carboxymethylbut-3-en-4-olide enol-lactonohydrolase | H2O + 3-oxoadipate-enol-lactone ⇌ 3-Oxoadipate | extracellular space | - | - | -
R02988_e: 3-oxoadipate:NAD+ oxidoreductase | Nicotinamide adenine dinucleotide + 3-Oxoadipate ⇌ H+ + Nicotinamide adenine dinucleotide - reduced + Maleylacetate | extracellular space | - | - | -
R02989_e: 3-oxoadipate:NADP+ oxidoreductase | Nicotinamide adenine dinucleotide phosphate + 3-Oxoadipate ⇌ H+ + Nicotinamide adenine dinucleotide phosphate - reduced + Maleylacetate | extracellular space | - | - | -
R03892_e: rxn02746 | Maleylacetate ⇌ 3-Hydroxy-cis,cis-muconate | extracellular space | - | - | -
R04061_e: Benzene-1,2,4-triol:oxygen 1,2-oxidoreductase (decyclizing) | O2 + Hydroxyquinol ⇌ 3-Hydroxy-cis,cis-muconate | extracellular space | - | - | -
R02990_e: Succinyl-CoA:3-oxoadipate CoA-transferase | Succinyl-CoA + 3-Oxoadipate ⇌ succ + 3-Oxoadipyl-CoA | extracellular space | - | - | -
R03470_e: 4-Carboxymuconolactone carboxy-lyase | 4-Carboxymuconolactone ⇌ CO2 + 3-oxoadipate-enol-lactone | extracellular space | - | - | -
R00821_e: 2,3-Dihydroxybenzoate carboxy-lyase | 2,3-Dihydroxybenzoate ⇌ CO2 + Catechol | extracellular space | - | - | -
R01298_e: 4-hydroxybenzoate,NADH:oxygen oxidoreductase (3-hydroxylating) | H+ + O2 + Nicotinamide adenine dinucleotide phosphate - reduced + 4hbz ⇌ H2O + Nicotinamide adenine dinucleotide phosphate + Protocatechuate | extracellular space | - | - | -
R01628_e: 3-hydroxybenzoate,NADPH:oxygen oxidoreductase (4-hydroxylating) | H+ + O2 + Nicotinamide adenine dinucleotide phosphate - reduced + 3-Hydroxybenzoate ⇌ H2O + Nicotinamide adenine dinucleotide phosphate + Protocatechuate | extracellular space | - | - | -
R01629_e: rxn01190 | H+ + O2 + Nicotinamide adenine dinucleotide - reduced + Protocatechuate ⇌ CO2 + H2O + Nicotinamide adenine dinucleotide + Hydroxyquinol | extracellular space | - | - | -
R01630_e: rxn01191 | H+ + O2 + Nicotinamide adenine dinucleotide phosphate - reduced + Protocatechuate ⇌ CO2 + H2O + Nicotinamide adenine dinucleotide phosphate + Hydroxyquinol | extracellular space | - | - | -
R01631_e: Protocatechuate:oxygen 3,4-oxidoreductase (decyclizing) | O2 + Protocatechuate ⇌ 3-Carboxy-cis,cis-muconate | extracellular space | - | - | -
R03307_e: 2-Carboxy-2,5-dihydro-5-oxofuran-2-acetate lyase (decyclizing) | 4-Carboxymuconolactone ⇌ 3-Carboxy-cis,cis-muconate | extracellular space | - | - | -
R03308_e: 3-Carboxy-2,5-dihydro-5-oxofuran-2-acetate lyase (decyclizing) | 4-Carboxy-2,5-dihydro-2-oxofuran-5-acetate ⇌ 3-Carboxy-cis,cis-muconate | extracellular space | - | - | -
R01632_e: Protocatechuate:oxygen 4,5-oxidoreductase (decyclizing) | O2 + Protocatechuate ⇌ 4-Carboxy-2-hydroxymuconate semialdehyde | extracellular space | - | - | -
R04488_e: rxn11610 | H2O + 4-Carboxy-2-hydroxymuconate semialdehyde ⇌ for + 4-Methylene-2-oxoglutarate | extracellular space | - | - | -
R05078_e: rxn03442 | Parapyruvate ⇌ H2O + 4-Methylene-2-oxoglutarate | extracellular space | - | - | -
R04489_e: 2-Hydroxy-2-hydropyrone-4,6-dicarboxylate lyase (decyclizing) | 2-Hydroxy-2-hydropyrone-4,6-dicarboxylate ⇌ 4-Carboxy-2-hydroxymuconate semialdehyde | extracellular space | - | - | -
R01297_e: 4-hydroxybenzoate,NADH:oxygen oxidoreductase (1-hydroxylating, | H+ + O2 + Nicotinamide adenine dinucleotide - reduced + 4hbz ⇌ CO2 + H2O + Nicotinamide adenine dinucleotide + hqn | extracellular space | - | - | -
R01299_e: 4-hydroxybenzoate,NADPH:oxygen oxidoreductase (1-hydroxylating, | H+ + O2 + Nicotinamide adenine dinucleotide phosphate - reduced + 4hbz ⇌ CO2 + H2O + Nicotinamide adenine dinucleotide phosphate + hqn | extracellular space | - | - | -
R01300_e: 4-Hydroxybenzoate:CoA ligase (AMP-forming) | ATP C10H12N5O13P3 + Coenzyme A + 4hbz ⇌ AMP C10H12N5O7P + Diphosphate + 4-Hydroxybenzoyl-CoA | extracellular space | - | - | -
R05316_e: 4-Hydroxybenzoyl-CoA:(acceptor) oxidoreductase | AH2 + 4-Hydroxybenzoyl-CoA ⇌ H2O + A + Benzoyl-CoA | extracellular space | - | - | -
R01306_e: 4-Methoxybenzoate,hydrogen-donor:oxygen oxidoreductase | O2 + AH2 + 4-Anisic acid ⇌ fald + H2O + A + 4hbz | extracellular space | - | - | -
R01508_e: 3-Hydroxybenzoate, hydrogen-donor:oxygen oxidoreduxtase | O2 + AH2 + 3-Hydroxybenzoate ⇌ H2O + A + 2,3-Dihydroxybenzoate | extracellular space | - | - | -
R02451_e: Cyclohexa-1,5-diene-1-carbonyl-CoA:acceptor | 2 H2O + 2 ATP C10H12N5O13P3 + AH2 + Benzoyl-CoA ⇌ 2 Phosphate + 2 ADP C10H12N5O10P2 + A + Cyclohexa-1,5-dienecarbonyl-CoA | extracellular space | - | - | -
R05579_e: Glutaryl-CoA:(acceptor) 2,3-oxidoreductase | A + Glutaryl-CoA ⇌ AH2 + Glutaconyl-1-CoA | extracellular space | - | - | -
R05619_e: rxn06944 | A + Cyclohexane-1-carboxyl-CoA ⇌ AH2 + Cyclohex-1-ene-1-carboxyl-CoA | extracellular space | - | - | -
R05600_e: rxn03879 | H2O + Cyclohex-1-ene-1-carboxyl-CoA ⇌ 2-Hydroxycyclohexane-1-carboxyl-CoA | extracellular space | - | - | -
R05582_e: rxn03864 | Nicotinamide adenine dinucleotide + 2-Hydroxycyclohexane-1-carboxyl-CoA ⇌ H+ + Nicotinamide adenine dinucleotide - reduced + 2-Oxocyclohexane-1-carbonyl-CoA | extracellular space | - | - | -
R05592_e: rxn03871 | H2O + 2-Oxocyclohexane-1-carbonyl-CoA ⇌ Pimeloyl-CoA | extracellular space | - | - | -
R05311_e: pimeloyl-CoA:NAD+ oxidoreductase | Nicotinamide adenine dinucleotide + Pimeloyl-CoA ⇌ H+ + Nicotinamide adenine dinucleotide - reduced + 6-Carboxyhex-2-enoyl-CoA | extracellular space | - | - | -
R05601_e: dicarboxylate enoyl-coa hydratase (c7:0) | H2O + 6-Carboxyhex-2-enoyl-CoA ⇌ 3-Hydroxypimelyl-CoA | extracellular space | - | - | -
R05305_e: 3-hydroxypimeloyl-CoA:NAD+ oxidoreductase | Nicotinamide adenine dinucleotide + 3-Hydroxypimelyl-CoA ⇌ H+ + Nicotinamide adenine dinucleotide - reduced + 3-Ketopimelyl-CoA | extracellular space | - | - | -
R05586_e: dicarboxylate 3oxoacyl-coa thiolase (c7:0) | Coenzyme A + 3-Ketopimelyl-CoA ⇌ Acetyl-CoA + Glutaryl-CoA | extracellular space | - | - | -
R05594_e: rxn03873 | 2 H2O + 6-Ketoxycyclohex-1-ene-1-carboxyl-CoA ⇌ 3-Hydroxypimelyl-CoA | extracellular space | - | - | -
R09252_e: R09252 | Cyclohexa-1,5-dienecarbonyl-CoA ⇌ Cyclohex-1-ene-1-carboxyl-CoA | extracellular space | - | - | -
R03028_e: Glutaconyl-1-CoA carboxy-lyase | Glutaconyl-1-CoA ⇌ CO2 + Crotonoyl-CoA | extracellular space | - | - | -
R05597_e: Cyclohexa-1,5-dienecarbonyl-CoA hydro-lyase | H2O + Cyclohexa-1,5-dienecarbonyl-CoA ⇌ 6-Hydroxycyclohex-1-enecarbonyl-CoA | extracellular space | - | - | -
R05581_e: rxn03863 | Nicotinamide adenine dinucleotide + 6-Hydroxycyclohex-1-enecarbonyl-CoA ⇌ H+ + Nicotinamide adenine dinucleotide - reduced + 6-Ketoxycyclohex-1-ene-1-carboxyl-CoA | extracellular space | - | - | -
R05609_e: rxn03888 | Cyclohexa-1,5-dienecarbonyl-CoA ⇌ Cyclohex-2,5-diene-1-carboxyl-CoA | extracellular space | - | - | -
R05610_e: rxn03889 | Cyclohexa-1,5-dienecarbonyl-CoA ⇌ Cyclohex-1,4-diene-1-carboxyl-CoA | extracellular space | - | - | -
R01422_e: Benzoate:CoA ligase (AMP-forming) | ATP C10H12N5O13P3 + Coenzyme A + Benzoate ⇌ AMP C10H12N5O7P + Diphosphate + Benzoyl-CoA | extracellular space | - | - | -
R01427_e: rxn01040 | Benzoate ⇌ 3-Hydroxybenzoate | extracellular space | - | - | -
R02589_e: 3-hydroxybenzoate,NADH:oxygen oxidoreductase (6-hydroxylating) | H+ + O2 + Nicotinamide adenine dinucleotide - reduced + 3-Hydroxybenzoate ⇌ H2O + Nicotinamide adenine dinucleotide + Gentisate | extracellular space | - | - | -
R01976_e: (S)-3-Hydroxybutanoyl-CoA:NADP+ oxidoreductase | Nicotinamide adenine dinucleotide phosphate + (S)-3-Hydroxybutanoyl-CoA ⇌ H+ + Nicotinamide adenine dinucleotide phosphate - reduced + Acetoacetyl-CoA | extracellular space | - | - | -
R04278_e: 2-Hydroxy-2-hydropyrone-4,6-dicarboxylate:NAD+ 6-oxidoreductase | Nicotinamide adenine dinucleotide + 2-Hydroxy-2-hydropyrone-4,6-dicarboxylate ⇌ H+ + Nicotinamide adenine dinucleotide - reduced + 2-Pyrone-4,6-dicarboxylate | extracellular space | - | - | -
R04277_e: 2-Pyrone-4,6-dicarboxylate lactonohydrolase | H2O + 2-Pyrone-4,6-dicarboxylate ⇌ 4-Carboxy-2-hydroxyhexa-2,4-dienedioate | extracellular space | - | - | -
R07839_e: rxn07630 | 4-Oxalomesaconate ⇌ 4-Carboxy-2-hydroxyhexa-2,4-dienedioate | extracellular space | - | - | -
R04279_e: 2-Hydroxy-2-hydropyrone-4,6-dicarboxylate:NADP+ 6-oxidoreductase | Nicotinamide adenine dinucleotide phosphate + 2-Hydroxy-2-hydropyrone-4,6-dicarboxylate ⇌ H+ + Nicotinamide adenine dinucleotide phosphate - reduced + 2-Pyrone-4,6-dicarboxylate | extracellular space | - | - | -
R04478_e: 2-Hydroxy-4-oxobutane-1,2,4-tricarboxylate 2,3-hydro-lyase | 4-Carboxy-4-hydroxy-2-oxoadipate ⇌ H2O + 4-Oxalomesaconate | extracellular space | - | - | -
R05156_e: 2-aminobenzenesulfonate, NADH:oxygen oxidoreductase | H+ + O2 + Nicotinamide adenine dinucleotide - reduced + Orthanilic acid ⇌ NH3 + Nicotinamide adenine dinucleotide + 3-Sulfocatechol | extracellular space | - | - | -
R05620_e: rxn03896 | ATP C10H12N5O13P3 + Coenzyme A + Hexahydrobenzoic acid ⇌ AMP C10H12N5O7P + Diphosphate + Cyclohexane-1-carboxyl-CoA | extracellular space | - | - | -
R05621_e: benzoate 1,2-dioxygenase | H+ + O2 + Nicotinamide adenine dinucleotide - reduced + Benzoate ⇌ Nicotinamide adenine dinucleotide + cis-1,2-dihydroxybenzoate | extracellular space | - | - | -
R05622_e: rxn03898 | H+ + O2 + Nicotinamide adenine dinucleotide phosphate - reduced + Benzoate ⇌ Nicotinamide adenine dinucleotide phosphate + cis-1,2-dihydroxybenzoate | extracellular space | - | - | -
R00008_p: 4-Hydroxy-4-methyl-2-oxoglutarate pyruvate-lyase | Parapyruvate ⇌ 2 pyr | periplasm | - | - | -
R00350_p: 4-Hydroxy-4-carboxymethyl-2-oxoglutarate pyruvate-lyase | 4-Carboxy-4-hydroxy-2-oxoadipate ⇌ pyr + oaa | periplasm | - | - | -
R01295_p: benzoate,NADPH:oxygen oxidoreductase(4-hydroxylating) | H+ + O2 + Nicotinamide adenine dinucleotide phosphate - reduced + Benzoate ⇌ H2O + Nicotinamide adenine dinucleotide phosphate + 4hbz | periplasm | - | - | -
R01296_p: 4-hydroxybenzoate,NAD(P)H:oxygen oxidoreductase (3-hydroxylating) | H+ + O2 + Nicotinamide adenine dinucleotide - reduced + 4hbz ⇌ H2O + Nicotinamide adenine dinucleotide + Protocatechuate | periplasm | - | - | -
R00822_p: Protocatechuate carboxy-lyase | Protocatechuate ⇌ CO2 + Catechol | periplasm | - | - | -
R00813_p: cis-1,2-dihydroxycyclohexa-3,5-diene-1-carboxylate:NAD+ | Nicotinamide adenine dinucleotide + cis-1,2-dihydroxybenzoate ⇌ CO2 + H+ + Nicotinamide adenine dinucleotide - reduced + Catechol | periplasm | - | - | -
R00816_p: Catechol:oxygen 2,3-oxidoreductase(decyclizing) | O2 + Catechol ⇌ 2-Hydroxymuconic semialdehyde | periplasm | - | - | -
R02604_p: 2-hydroxymuconic semi-aldehyde | for + 2-Oxopent-4-enoate ⇌ H2O + 2-Hydroxymuconic semialdehyde | periplasm | - | - | -
R02762_p: 2-Hydroxymuconate semialdehyde:NAD+ 6-oxidoreductase | H2O + Nicotinamide adenine dinucleotide + 2-Hydroxymuconic semialdehyde ⇌ H+ + Nicotinamide adenine dinucleotide - reduced + 2-Hydroxymuconate | periplasm | - | - | -
R03966_p: 4-oxalocrotonate tautomerase | 2-Hydroxymuconate ⇌ 4-Oxalocrotonate | periplasm | - | - | -
R02602_p: 4-Oxalocrotonate carboxy-lyase | 4-Oxalocrotonate ⇌ CO2 + 2-Oxopent-4-enoate | periplasm | - | - | -
R04223_p: rxn02948 | H2O + 4-Oxalocrotonate ⇌ CO2 + 4-Hydroxy-2-oxopentanoate | periplasm | - | - | -
R07795_p: 2,3-dihydroxybenzenesulfonate 2,3-dioxygenase | H2O + O2 + 3-Sulfocatechol ⇌ so3 + 2-Hydroxymuconate | periplasm | - | - | -
R02763_p: rxn01994 | CO2 + 2-Hydroxymuconic semialdehyde ⇌ 3-Carboxy-2-hydroxymuconate semialdehyde | periplasm | - | - | -
R01507_p: 2,3-Dihydroxybenzoate:oxygen 3,4-oxidoreductase (decyclizing) | O2 + 2,3-Dihydroxybenzoate ⇌ 3-Carboxy-2-hydroxymuconate semialdehyde | periplasm | - | - | -
R00817_p: Catechol:oxygen 1,2-oxidoreductase(decyclizing) | O2 + Catechol ⇌ cis,cis-Muconate | periplasm | - | - | -
R06989_p: 2,5-Dihydro-5-oxofuran-2-acetate lyase (decyclizing) | cis,cis-Muconate ⇌ (+)-Muconolactone | periplasm | - | - | -
R06990_p: (S)-5-oxo-2,5-dihydrofuran-2-acetate delta3-delat2-isomerase | (+)-Muconolactone ⇌ 3-oxoadipate-enol-lactone | periplasm | - | - | -
R02991_p: 4-Carboxymethylbut-3-en-4-olide enol-lactonohydrolase | H2O + 3-oxoadipate-enol-lactone ⇌ 3-Oxoadipate | periplasm | - | - | -
R02988_p: 3-oxoadipate:NAD+ oxidoreductase | Nicotinamide adenine dinucleotide + 3-Oxoadipate ⇌ H+ + Nicotinamide adenine dinucleotide - reduced + Maleylacetate | periplasm | - | - | -
R02989_p: 3-oxoadipate:NADP+ oxidoreductase | Nicotinamide adenine dinucleotide phosphate + 3-Oxoadipate ⇌ H+ + Nicotinamide adenine dinucleotide phosphate - reduced + Maleylacetate | periplasm | - | - | -
R03892_p: rxn02746 | Maleylacetate ⇌ 3-Hydroxy-cis,cis-muconate | periplasm | - | - | -
R04061_p: Benzene-1,2,4-triol:oxygen 1,2-oxidoreductase (decyclizing) | O2 + Hydroxyquinol ⇌ 3-Hydroxy-cis,cis-muconate | periplasm | - | - | -
R02990_p: Succinyl-CoA:3-oxoadipate CoA-transferase | Succinyl-CoA + 3-Oxoadipate ⇌ succ + 3-Oxoadipyl-CoA | periplasm | - | - | -
R03470_p: 4-Carboxymuconolactone carboxy-lyase | 4-Carboxymuconolactone ⇌ CO2 + 3-oxoadipate-enol-lactone | periplasm | - | - | -
R00821_p: 2,3-Dihydroxybenzoate carboxy-lyase | 2,3-Dihydroxybenzoate ⇌ CO2 + Catechol | periplasm | - | - | -
R01298_p: 4-hydroxybenzoate,NADH:oxygen oxidoreductase (3-hydroxylating) | H+ + O2 + Nicotinamide adenine dinucleotide phosphate - reduced + 4hbz ⇌ H2O + Nicotinamide adenine dinucleotide phosphate + Protocatechuate | periplasm | - | - | -
R01628_p: 3-hydroxybenzoate,NADPH:oxygen oxidoreductase (4-hydroxylating) | H+ + O2 + Nicotinamide adenine dinucleotide phosphate - reduced + 3-Hydroxybenzoate ⇌ H2O + Nicotinamide adenine dinucleotide phosphate + Protocatechuate | periplasm | - | - | -
R01629_p: rxn01190 | H+ + O2 + Nicotinamide adenine dinucleotide - reduced + Protocatechuate ⇌ CO2 + H2O + Nicotinamide adenine dinucleotide + Hydroxyquinol | periplasm | - | - | -
R01630_p: rxn01191 | H+ + O2 + Nicotinamide adenine dinucleotide phosphate - reduced + Protocatechuate ⇌ CO2 + H2O + Nicotinamide adenine dinucleotide phosphate + Hydroxyquinol | periplasm | - | - | -
R01631_p: Protocatechuate:oxygen 3,4-oxidoreductase (decyclizing) | O2 + Protocatechuate ⇌ 3-Carboxy-cis,cis-muconate | periplasm | - | - | -
R03307_p: 2-Carboxy-2,5-dihydro-5-oxofuran-2-acetate lyase (decyclizing) | 4-Carboxymuconolactone ⇌ 3-Carboxy-cis,cis-muconate | periplasm | - | - | -
R03308_p: 3-Carboxy-2,5-dihydro-5-oxofuran-2-acetate lyase (decyclizing) | 4-Carboxy-2,5-dihydro-2-oxofuran-5-acetate ⇌ 3-Carboxy-cis,cis-muconate | periplasm | - | - | -
R01632_p: Protocatechuate:oxygen 4,5-oxidoreductase (decyclizing) | O2 + Protocatechuate ⇌ 4-Carboxy-2-hydroxymuconate semialdehyde | periplasm | - | - | -
R04488_p: rxn11610 | H2O + 4-Carboxy-2-hydroxymuconate semialdehyde ⇌ for + 4-Methylene-2-oxoglutarate | periplasm | - | - | -
R05078_p: rxn03442 | Parapyruvate ⇌ H2O + 4-Methylene-2-oxoglutarate | periplasm | - | - | -
R04489_p: 2-Hydroxy-2-hydropyrone-4,6-dicarboxylate lyase (decyclizing) | 2-Hydroxy-2-hydropyrone-4,6-dicarboxylate ⇌ 4-Carboxy-2-hydroxymuconate semialdehyde | periplasm | - | - | -
R01297_p: 4-hydroxybenzoate,NADH:oxygen oxidoreductase (1-hydroxylating, | H+ + O2 + Nicotinamide adenine dinucleotide - reduced + 4hbz ⇌ CO2 + H2O + Nicotinamide adenine dinucleotide + hqn | periplasm | - | - | -
R01299_p: 4-hydroxybenzoate,NADPH:oxygen oxidoreductase (1-hydroxylating, | H+ + O2 + Nicotinamide adenine dinucleotide phosphate - reduced + 4hbz ⇌ CO2 + H2O + Nicotinamide adenine dinucleotide phosphate + hqn | periplasm | - | - | -
R01300_p: 4-Hydroxybenzoate:CoA ligase (AMP-forming) | ATP C10H12N5O13P3 + Coenzyme A + 4hbz ⇌ AMP C10H12N5O7P + Diphosphate + 4-Hydroxybenzoyl-CoA | periplasm | - | - | -
R05316_p: 4-Hydroxybenzoyl-CoA:(acceptor) oxidoreductase | AH2 + 4-Hydroxybenzoyl-CoA ⇌ H2O + A + Benzoyl-CoA | periplasm | - | - | -
R01306_p: 4-Methoxybenzoate,hydrogen-donor:oxygen oxidoreductase | O2 + AH2 + 4-Anisic acid ⇌ fald + H2O + A + 4hbz | periplasm | - | - | -
R01508_p: 3-Hydroxybenzoate, hydrogen-donor:oxygen oxidoreduxtase | O2 + AH2 + 3-Hydroxybenzoate ⇌ H2O + A + 2,3-Dihydroxybenzoate | periplasm | - | - | -
R02451_p: Cyclohexa-1,5-diene-1-carbonyl-CoA:acceptor | 2 H2O + 2 ATP C10H12N5O13P3 + AH2 + Benzoyl-CoA ⇌ 2 Phosphate + 2 ADP C10H12N5O10P2 + A + Cyclohexa-1,5-dienecarbonyl-CoA | periplasm | - | - | -
R05579_p: Glutaryl-CoA:(acceptor) 2,3-oxidoreductase | A + Glutaryl-CoA ⇌ AH2 + Glutaconyl-1-CoA | periplasm | - | - | -
R05619_p: rxn06944 | A + Cyclohexane-1-carboxyl-CoA ⇌ AH2 + Cyclohex-1-ene-1-carboxyl-CoA | periplasm | - | - | -
R05600_p: rxn03879 | H2O + Cyclohex-1-ene-1-carboxyl-CoA ⇌ 2-Hydroxycyclohexane-1-carboxyl-CoA | periplasm | - | - | -
R05582_p: rxn03864 | Nicotinamide adenine dinucleotide + 2-Hydroxycyclohexane-1-carboxyl-CoA ⇌ H+ + Nicotinamide adenine dinucleotide - reduced + 2-Oxocyclohexane-1-carbonyl-CoA | periplasm | - | - | -
R05592_p: rxn03871 | H2O + 2-Oxocyclohexane-1-carbonyl-CoA ⇌ Pimeloyl-CoA | periplasm | - | - | -
R05311_p: pimeloyl-CoA:NAD+ oxidoreductase | Nicotinamide adenine dinucleotide + Pimeloyl-CoA ⇌ H+ + Nicotinamide adenine dinucleotide - reduced + 6-Carboxyhex-2-enoyl-CoA | periplasm | - | - | -
R05601_p: dicarboxylate enoyl-coa hydratase (c7:0) | H2O + 6-Carboxyhex-2-enoyl-CoA ⇌ 3-Hydroxypimelyl-CoA | periplasm | - | - | -
R05305_p: 3-hydroxypimeloyl-CoA:NAD+ oxidoreductase | Nicotinamide adenine dinucleotide + 3-Hydroxypimelyl-CoA ⇌ H+ + Nicotinamide adenine dinucleotide - reduced + 3-Ketopimelyl-CoA | periplasm | - | - | -
R05586_p: dicarboxylate 3oxoacyl-coa thiolase (c7:0) | Coenzyme A + 3-Ketopimelyl-CoA ⇌ Acetyl-CoA + Glutaryl-CoA | periplasm | - | - | -
R05594_p: rxn03873 | 2 H2O + 6-Ketoxycyclohex-1-ene-1-carboxyl-CoA ⇌ 3-Hydroxypimelyl-CoA | periplasm | - | - | -
R09252_p: R09252 | Cyclohexa-1,5-dienecarbonyl-CoA ⇌ Cyclohex-1-ene-1-carboxyl-CoA | periplasm | - | - | -
R03028_p: Glutaconyl-1-CoA carboxy-lyase | Glutaconyl-1-CoA ⇌ CO2 + Crotonoyl-CoA | periplasm | - | - | -
R05597_p: Cyclohexa-1,5-dienecarbonyl-CoA hydro-lyase | H2O + Cyclohexa-1,5-dienecarbonyl-CoA ⇌ 6-Hydroxycyclohex-1-enecarbonyl-CoA | periplasm | - | - | -
R05581_p: rxn03863 | Nicotinamide adenine dinucleotide + 6-Hydroxycyclohex-1-enecarbonyl-CoA ⇌ H+ + Nicotinamide adenine dinucleotide - reduced + 6-Ketoxycyclohex-1-ene-1-carboxyl-CoA | periplasm | - | - | -
R05609_p: rxn03888 | Cyclohexa-1,5-dienecarbonyl-CoA ⇌ Cyclohex-2,5-diene-1-carboxyl-CoA | periplasm | - | - | -
R05610_p: rxn03889 | Cyclohexa-1,5-dienecarbonyl-CoA ⇌ Cyclohex-1,4-diene-1-carboxyl-CoA | periplasm | - | - | -
R01422_p: Benzoate:CoA ligase (AMP-forming) | ATP C10H12N5O13P3 + Coenzyme A + Benzoate ⇌ AMP C10H12N5O7P + Diphosphate + Benzoyl-CoA | periplasm | - | - | -
R01427_p: rxn01040 | Benzoate ⇌ 3-Hydroxybenzoate | periplasm | - | - | -
R02589_p: 3-hydroxybenzoate,NADH:oxygen oxidoreductase (6-hydroxylating) | H+ + O2 + Nicotinamide adenine dinucleotide - reduced + 3-Hydroxybenzoate ⇌ H2O + Nicotinamide adenine dinucleotide + Gentisate | periplasm | - | - | -
R01976_p: (S)-3-Hydroxybutanoyl-CoA:NADP+ oxidoreductase | Nicotinamide adenine dinucleotide phosphate + (S)-3-Hydroxybutanoyl-CoA ⇌ H+ + Nicotinamide adenine dinucleotide phosphate - reduced + Acetoacetyl-CoA | periplasm | - | - | -
R04278_p: 2-Hydroxy-2-hydropyrone-4,6-dicarboxylate:NAD+ 6-oxidoreductase | Nicotinamide adenine dinucleotide + 2-Hydroxy-2-hydropyrone-4,6-dicarboxylate ⇌ H+ + Nicotinamide adenine dinucleotide - reduced + 2-Pyrone-4,6-dicarboxylate | periplasm | - | - | -
R04277_p: 2-Pyrone-4,6-dicarboxylate lactonohydrolase | H2O + 2-Pyrone-4,6-dicarboxylate ⇌ 4-Carboxy-2-hydroxyhexa-2,4-dienedioate | periplasm | - | - | -
R07839_p: rxn07630 | 4-Oxalomesaconate ⇌ 4-Carboxy-2-hydroxyhexa-2,4-dienedioate | periplasm | - | - | -
R04279_p: 2-Hydroxy-2-hydropyrone-4,6-dicarboxylate:NADP+ 6-oxidoreductase | Nicotinamide adenine dinucleotide phosphate + 2-Hydroxy-2-hydropyrone-4,6-dicarboxylate ⇌ H+ + Nicotinamide adenine dinucleotide phosphate - reduced + 2-Pyrone-4,6-dicarboxylate | periplasm | - | - | -
R04478_p: 2-Hydroxy-4-oxobutane-1,2,4-tricarboxylate 2,3-hydro-lyase | 4-Carboxy-4-hydroxy-2-oxoadipate ⇌ H2O + 4-Oxalomesaconate | periplasm | - | - | -
R05156_p: 2-aminobenzenesulfonate, NADH:oxygen oxidoreductase | H+ + O2 + Nicotinamide adenine dinucleotide - reduced + Orthanilic acid ⇌ NH3 + Nicotinamide adenine dinucleotide + 3-Sulfocatechol | periplasm | - | - | -
R05620_p: rxn03896 | ATP C10H12N5O13P3 + Coenzyme A + Hexahydrobenzoic acid ⇌ AMP C10H12N5O7P + Diphosphate + Cyclohexane-1-carboxyl-CoA | periplasm | - | - | -
R05621_p: benzoate 1,2-dioxygenase | H+ + O2 + Nicotinamide adenine dinucleotide - reduced + Benzoate ⇌ Nicotinamide adenine dinucleotide + cis-1,2-dihydroxybenzoate | periplasm | - | - | -
R05622_p: rxn03898 | H+ + O2 + Nicotinamide adenine dinucleotide phosphate - reduced + Benzoate ⇌ Nicotinamide adenine dinucleotide phosphate + cis-1,2-dihydroxybenzoate | periplasm | - | - | -